Carter_MODEL (jplfaria/play): rebeccamycin biosynthesis
Organism: an organism or community that the file does not name
3 reactions.
The model file names no subsystems; reactions are grouped by the subsystem or pathway that their identifiers have in BiGG, VMH, KEGG or MetaCyc, so a group may be only a fragment of its pathway.

- 1,11-dichloro-12-(beta-D-glucopyranosyl)-12,13-dihydro-5H-indolo[2,3-a]pyrrolo[3,4-c]carbazole-5,7(6H)-dione + H2O <=> Dichloroarcyriaflavin A + beta-D-Glucose in the c. 4'-demethylrebeccamycin D-glucose-lyase, no gene assigned.
- 1,11-dichloro-12-(beta-D-glucopyranosyl)-12,13-dihydro-5H-indolo[2,3-a]pyrrolo[3,4-c]carbazole-5,7(6H)-dione + S-Adenosyl-L-methionine <=> 1,11-dichloro-12-(4-O-methyl-beta-D-glucopyranosyl)-12,13-dihydro-5H-indolo[2,3-a]pyrrolo[3,4-c]carbazole-5,7(6H)-dione + S-Adenosyl-homocysteine in the c. RebM, no gene assigned.
- (2S)-2-azaniumyl-3-(7-chloro-1H-indol-3-yl)propanoate + O2 <=> 2-Imino-3-(7-chloroindol-3-yl)propanoate + H2O2 in the c. 7-chloro-L-tryptophan oxidase, no gene assigned.